Published model STM_v1_0: Fatty acid oxidation
Organism: Salmonella enterica subsp. enterica serovar Typhimurium str. LT2
1 reaction and 1 gene.
The model file names no subsystems; reactions are grouped by the subsystem or pathway that their identifiers have in BiGG, VMH, KEGG or MetaCyc, so a group may be only a fragment of its pathway.

reaction | equation | compartment | EC | gene rule | PMID
HDCOAI: hexadecenoyl coa cis trans isomerization | Hexadecenoyl-CoA-n-C161CoA => trans-Hexadec-2-enoyl-CoA | cytosol | - | fadB [STM3983] | -